NP_bin_29_pep (JianfengLiu1/Biohydrogen_GEMs_iMeta): Membrane Lipid Metabolism
Organism: an organism or community that the file does not name
28 reactions and 7 genes.
The model file names no subsystems; reactions are grouped by the subsystem or pathway that their identifiers have in BiGG, VMH, KEGG or MetaCyc, so a group may be only a fragment of its pathway.

reaction | equation | compartment | EC | gene rule | PMID
3-cis-2-trans-enoyl-CoA isomerase | Hexadecenoyl-CoA (n-C16:1CoA) <-> Trans-Hexadec-2-enoyl-CoA | cytosol | 5.3.3.8 | NP_bin_29_GM001377 | -
Acyl-CoA dehydrogenase (hexadecanoyl-CoA) | FAD + Palmitoyl-CoA (n-C16:0CoA) <-> FADH2 + Trans-Hexadec-2-enoyl-CoA | cytosol | 1.3.3.6, 1.3.8.7, 1.3.8.8, 1.3.8.9, 1.3.99.-, 1.3.99.3 | - | -
3-hydroxyacyl-CoA dehydratase (3-hydroxyhexadecanoyl-CoA) | (S)-3-Hydroxyhexadecanoyl-CoA <-> H2O + Trans-Hexadec-2-enoyl-CoA | cytosol | 4.2.1.17, 4.2.1.74 | NP_bin_29_GM001377 | -
3-cis-2-trans-enoyl-CoA isomerase | Octadecenoyl-CoA (n-C18:1CoA) <-> Trans-Octadec-2-enoyl-CoA | cytosol | 5.3.3.8 | NP_bin_29_GM001377 | -
3-hydroxyacyl-CoA dehydratase (3-hydroxyoctadecanoyl-CoA) | (S)-3-Hydroxyoctadecanoyl-CoA <-> H2O + Trans-Octadec-2-enoyl-CoA | cytosol | 4.2.1.134, 4.2.1.17 | NP_bin_29_GM001377 | -
3-hydroxyacyl-CoA dehydrogenase (3-oxohexanoyl-CoA) | 3-Oxohexanoyl-CoA + H+ + NADH <-> (S)-3-Hydroxyhexanoyl-CoA + NAD+ | cytosol | 1.1.1.211, 1.1.1.35 | NP_bin_29_GM001376 | -
3-hydroxyacyl-CoA dehydratase (3-hydroxyhexanoyl-CoA) | (S)-3-Hydroxyhexanoyl-CoA <-> H2O + Trans-Hex-2-enoyl-CoA | cytosol | 4.2.1.17, 4.2.1.74 | NP_bin_29_GM001377 | -
3-hydroxyacyl-CoA dehydrogenase (3-oxooctanoyl-CoA) | 3-Oxooctanoyl-CoA + H+ + NADH <-> (S)-3-Hydroxyoctanoyl-CoA + NAD+ | cytosol | 1.1.1.211, 1.1.1.35 | NP_bin_29_GM001376 | -
3-hydroxyacyl-CoA dehydratase (3-hydroxyoctanoyl-CoA) | (S)-3-Hydroxyoctanoyl-CoA <-> H2O + Trans-Oct-2-enoyl-CoA | cytosol | 4.2.1.17, 4.2.1.74 | NP_bin_29_GM001377 | -
3-hydroxyacyl-CoA dehydrogenase (3-oxodecanoyl-CoA) | 3-Oxodecanoyl-CoA + H+ + NADH <-> (S)-3-Hydroxydecanoyl-CoA + NAD+ | cytosol | 1.1.1.211, 1.1.1.35 | NP_bin_29_GM001376 | -
3-hydroxyacyl-CoA dehydratase (3-hydroxydecanoyl-CoA) | (S)-3-Hydroxydecanoyl-CoA <-> Trans-Dec-2-enoyl-CoA + H2O | cytosol | 4.2.1.17, 4.2.1.74 | NP_bin_29_GM001377 | -
3-hydroxyacyl-CoA dehydrogenase (3-oxododecanoyl-CoA) | 3-Oxododecanoyl-CoA + H+ + NADH <-> (S)-3-Hydroxydodecanoyl-CoA + NAD+ | cytosol | 1.1.1.211, 1.1.1.35 | NP_bin_29_GM001376 | -
3-hydroxyacyl-CoA dehydratase (3-hydroxydodecanoyl-CoA) | (S)-3-Hydroxydodecanoyl-CoA <-> Trans-Dodec-2-enoyl-CoA + H2O | cytosol | 4.2.1.17, 4.2.1.74 | NP_bin_29_GM001377 | -
3-hydroxyacyl-CoA dehydrogenase (3-oxotetradecanoyl-CoA) | 3-Oxotetradecanoyl-CoA + H+ + NADH <-> (S)-3-Hydroxytetradecanoyl-CoA + NAD+ | cytosol | 1.1.1.211, 1.1.1.35 | NP_bin_29_GM001376 | -
3-hydroxyacyl-CoA dehydratase (3-hydroxytetradecanoyl-CoA) | (S)-3-Hydroxytetradecanoyl-CoA <-> H2O + Trans-Tetradec-2-enoyl-CoA | cytosol | 4.2.1.17, 4.2.1.74 | NP_bin_29_GM001377 | -
Acetyl-CoA C-acetyltransferase | 2 Acetyl-CoA <-> Acetoacetyl-CoA + CoA | cytosol | 2.3.1.9 | NP_bin_29_GM001375 | -
3-hydroxyacyl-CoA dehydrogenase (acetoacetyl-CoA) | Acetoacetyl-CoA + H+ + NADH <-> (S)-3-Hydroxybutanoyl-CoA + NAD+ | cytosol | 1.1.1.35 | NP_bin_29_GM001376 | -
3-hydroxyacyl-CoA dehydratase (3-hydroxybutanoyl-CoA) | (S)-3-Hydroxybutanoyl-CoA <-> Crotonoyl-CoA + H2O | cytosol | 4.2.1.150, 4.2.1.17, 4.2.1.55 | NP_bin_29_GM001377 | -
3-hydroxyacyl-CoA dehydrogenase (acetoacetyl-CoA) | (S)-3-Hydroxybutanoyl-CoA + NAD+ -> Acetoacetyl-CoA + H+ + NADH | cytosol | 1.1.1.35 | NP_bin_29_GM001376 | -
Acetyl-CoA acyltransferase (hexadecanoyl-CoA), (r) | 3-Oxooctadecanoyl-CoA + CoA <-> Acetyl-CoA + Palmitoyl-CoA (n-C16:0CoA) | cytosol | - | - | -
Acetyl-CoA carboxylase | Acetyl-CoA + ATP + Bicarbonate -> ADP + H+ + Malonyl CoA + Phosphate | cytosol | 6.4.1.2 | NP_bin_29_GM001505 or (NP_bin_29_GM000779 and NP_bin_29_GM001505) or (NP_bin_29_GM000778 and NP_bin_29_GM000779 and NP_bin_29_GM001505) or (NP_bin_29_GM000498 and NP_bin_29_GM000778 and NP_bin_29_GM000779 and NP_bin_29_GM001505) | -
Acetyl-CoA C-acyltransferase (3-oxovaleryl-CoA) | Acetyl-CoA + Propanoyl-CoA <-> 3-Ocopentanoyl-CoA + CoA | cytosol | - | - | -
3-hydroxyacyl-CoA dehydrogenase (3-hydroxyacyl-CoA dehydrogenase (3-oxovaleryl-CoA)) | 3-Ocopentanoyl-CoA + H+ + NADH <-> 3-Hydroxypentoyl-CoA + NAD+ | cytosol | - | NP_bin_29_GM001376 | -
3-hydroxyacyl-CoA dehydratase (3-hydroxypentanoyl-CoA) | 3-Hydroxypentoyl-CoA <-> H2O + Pent-2-enoyl-CoA | cytosol | - | NP_bin_29_GM001377 | -
3-hydroxyacyl-CoA dehydrogenase (3-oxohexadecanoyl-CoA) | 3-Oxohexadecanoyl-CoA + H+ + NADH <-> (S)-3-Hydroxyhexadecanoyl-CoA + NAD+ | cytosol | 1.1.1.211, 1.1.1.35 | NP_bin_29_GM001376 | -
3-hydroxyacyl-CoA dehydrogenase (3-oxohexadecanoyl-CoA) | (S)-3-Hydroxyhexadecanoyl-CoA + NAD+ -> 3-Oxohexadecanoyl-CoA + H+ + NADH | cytosol | 1.1.1.211, 1.1.1.35 | - | -
3-hydroxyacyl-CoA dehydrogenase (3-oxooctadecanoyl-CoA), peroxisomal | 3-Oxooctadecanoyl-CoA + H+ + NADH <-> (S)-3-Hydroxyoctadecanoyl-CoA + NAD+ | cytosol | 1.1.1.35 | NP_bin_29_GM001376 | -
3-hydroxyacyl-CoA dehydrogenase (3-oxooctadecanoyl-CoA) | (S)-3-Hydroxyoctadecanoyl-CoA + NAD+ -> 3-Oxooctadecanoyl-CoA + H+ + NADH | cytosol | 1.1.1.35 | - | -

Genes: NP_bin_29_GM001375, NP_bin_29_GM001505, NP_bin_29_GM000779, NP_bin_29_GM000778, NP_bin_29_GM000498, NP_bin_29_GM001377, NP_bin_29_GM001376